iY75_1357 (pascalaldo/bigg_models_data): Valine, leucine, and isoleucine metabolism
Organism: an organism or community that the file does not name
16 reactions and 15 genes.
The model file names no subsystems; reactions are grouped by the subsystem or pathway that their identifiers have in BiGG, VMH, KEGG or MetaCyc, so a group may be only a fragment of its pathway.

- (R)-2,3-Dihydroxy-3-methylbutanoate -> 3-Methyl-2-oxobutanoate + H2O in the cytosol. dihydroxy-acid dehydratase (2,3-dihydroxy-3-methylbutanoate) (EC 4.2.1.9), encoded by Y75_p3404.
- 3-Methyl-2-oxobutanoate + Acetyl-CoA + H2O -> 3-Carboxy-3-hydroxy-4-methylpentanoate + CoA + H+ in the cytosol. 2-isopropylmalate synthase (EC 2.3.3.13), encoded by Y75_p0074.
- 2-Isopropylmaleate + H2O <-> 3-Carboxy-3-hydroxy-4-methylpentanoate in the cytosol. 2-isopropylmalate hydratase (EC 4.2.1.33), encoded by Y75_p0071 and Y75_p0072.
- 2-Oxoglutarate + L-Valine <-> 3-Methyl-2-oxobutanoate + L-Glutamate in the cytosol. valine transaminase (EC 2.6.1.42, 2.6.1.6), encoded by Y75_p3405.
- 3-Methyl-2-oxobutanoate + L-Alanine <-> Pyruvate + L-Valine in the cytosol. Valine-pyruvate aminotransferase (EC 2.6.1.66), encoded by Y75_p3603.
- 2-Oxobutanoate + H+ + Pyruvate -> (S)-2-Aceto-2-hydroxybutanoate + CO2 in the cytosol. 2-aceto-2-hydroxybutanoate synthase (EC 2.2.1.6), encoded by (Y75_p3504 and Y75_p3503) or (Y75_p0077 and Y75_p0078).
- (S)-2-Aceto-2-hydroxybutanoate + H+ + NADPH <-> (R)-2,3-Dihydroxy-3-methylpentanoate + NADP+ in the cytosol. ketol-acid reductoisomerase (2-Acetolactate) (EC 1.1.1.86), encoded by Y75_p3401.
- (R)-2,3-Dihydroxy-3-methylpentanoate -> (S)-3-Methyl-2-oxopentanoate + H2O in the cytosol. Dihydroxy-acid dehydratase (2,3-dihydroxy-3-methylpentanoate) (EC 4.2.1.9), encoded by Y75_p3404.
- 2-Oxoglutarate + L-Isoleucine <-> (S)-3-Methyl-2-oxopentanoate + L-Glutamate in the cytosol. isoleucine transaminase (EC 2.6.1.42), encoded by Y75_p3405.
- 4-Methyl-2-oxopentanoate + L-Glutamate -> 2-Oxoglutarate + L-Leucine in the cytosol. leucine transaminase (irreversible) (EC 2.6.1.42, 2.6.1.6, 2.6.1.67), encoded by Y75_p3405 or Y75_p3941.
- H+ + 2 Pyruvate -> (S)-2-Acetolactate + CO2 in the cytosol. acetolactate synthase (EC 2.2.1.6), encoded by (Y75_p3504 and Y75_p3503) or (Y75_p0077 and Y75_p0078).
- (R)-2,3-Dihydroxy-3-methylbutanoate + NADP+ <-> (S)-2-Acetolactate + H+ + NADPH in the cytosol. ketol-acid reductoisomerase (2,3-dihydroxy-3-methylbutanoate) (EC 1.1.1.383, 1.1.1.86), encoded by Y75_p3401.
- 3-Carboxy-2-hydroxy-4-methylpentanoate + NAD+ -> 3-Carboxy-4-methyl-2-oxopentanoate + H+ + NADH in the cytosol. 3-isopropylmalate dehydrogenase (EC 1.1.1.85), encoded by Y75_p0073.
- 3-Carboxy-4-methyl-2-oxopentanoate + H+ -> 4-Methyl-2-oxopentanoate + CO2 in the cytosol. 2-Oxo-4-methyl-3-carboxypentanoate decarboxylation (EC 1.1.1.85), spontaneous (no gene).
- 3-Carboxy-2-hydroxy-4-methylpentanoate <-> 2-Isopropylmaleate + H2O in the cytosol. 3-isopropylmalate dehydratase (EC 4.2.1.33), encoded by Y75_p0071 and Y75_p0072.
- L-Threonine -> 2-Oxobutanoate + Ammonium in the cytosol. L-threonine deaminase (EC 4.3.1.19), encoded by Y75_p3041 or Y75_p3403.